A KEGG organism pathway
Organism: Leifsonia xyli subsp. cynodontis DSM 46306 (Prokaryotes > Bacteria > Actinomycetota > Leifsonia)
Projected from a reference pathway through KEGG orthologs, so not all of it need apply to this organism.

Reaction sequence 1
(1) Pyruvate => (S)-2-Acetolactate. (S)-2-Acetolactate + CO2 <=> 2 Pyruvate (R00226, EC 2.2.1.6). Catalysed by acetolactate synthase I/II/III large subunit: O159_17740; acetolactate synthase I/III small subunit: O159_17730.
(2) (S)-2-Acetolactate <=> 3-Hydroxy-3-methyl-2-oxobutanoic acid (R05071, EC 1.1.1.86). Catalysed by ketol-acid reductoisomerase: O159_17720.
(3) 3-Hydroxy-3-methyl-2-oxobutanoic acid <=> (R)-2,3-Dihydroxy-3-methylbutanoate. (R)-2,3-Dihydroxy-3-methylbutanoate + NADP+ <=> 3-Hydroxy-3-methyl-2-oxobutanoic acid + NADPH + H+ (R04440, EC 1.1.1.86). Catalysed by ketol-acid reductoisomerase: O159_17720.
  Alternative to steps 2-3: (S)-2-Acetolactate => (R)-2,3-Dihydroxy-3-methylbutanoate. (R)-2,3-Dihydroxy-3-methylbutanoate + NADP+ <=> (S)-2-Acetolactate + NADPH + H+ (R04439, EC 1.1.1.86). Catalysed by ketol-acid reductoisomerase: O159_17720.
(4) (R)-2,3-Dihydroxy-3-methylbutanoate => 3-Methyl-2-oxobutanoic acid. (R)-2,3-Dihydroxy-3-methylbutanoate <=> 3-Methyl-2-oxobutanoic acid + H2O (R04441, EC 4.2.1.9). Catalysed by dihydroxy-acid dehydratase: O159_17750.
(5) 3-Methyl-2-oxobutanoic acid => L-Valine. L-Valine + 2-Oxoglutarate <=> 3-Methyl-2-oxobutanoic acid + L-Glutamate (R01214, EC 2.6.1.42). Catalysed by branched-chain amino acid aminotransferase: O159_17680.
(6) New starting compound: 2-Oxobutanoate => (S)-2-Aceto-2-hydroxybutanoate. Pyruvate + 2-Oxobutanoate <=> (S)-2-Aceto-2-hydroxybutanoate + CO2 (R08648, EC 2.2.1.6). Catalysed by acetolactate synthase I/II/III large subunit: O159_17740; acetolactate synthase I/III small subunit: O159_17730.
(7) (S)-2-Aceto-2-hydroxybutanoate <=> (R)-3-Hydroxy-3-methyl-2-oxopentanoate (R05069, EC 1.1.1.86). Catalysed by ketol-acid reductoisomerase: O159_17720.
(8) (R)-3-Hydroxy-3-methyl-2-oxopentanoate <=> (R)-2,3-Dihydroxy-3-methylpentanoate. (R)-2,3-Dihydroxy-3-methylpentanoate + NADP+ <=> (R)-3-Hydroxy-3-methyl-2-oxopentanoate + NADPH + H+ (R05068, EC 1.1.1.86). Catalysed by ketol-acid reductoisomerase: O159_17720.
(9) (R)-2,3-Dihydroxy-3-methylpentanoate => (S)-3-Methyl-2-oxopentanoic acid. (R)-2,3-Dihydroxy-3-methylpentanoate <=> (S)-3-Methyl-2-oxopentanoic acid + H2O (R05070, EC 4.2.1.9). Catalysed by dihydroxy-acid dehydratase: O159_17750.
(10) (S)-3-Methyl-2-oxopentanoic acid => L-Isoleucine. L-Isoleucine + 2-Oxoglutarate <=> (S)-3-Methyl-2-oxopentanoic acid + L-Glutamate (R02199, EC 2.6.1.42). Catalysed by branched-chain amino acid aminotransferase: O159_17680.

Reaction sequence 2
(1) 3-Methyl-2-oxobutanoic acid + Acetyl-CoA => alpha-Isopropylmalate. alpha-Isopropylmalate + CoA <=> Acetyl-CoA + 3-Methyl-2-oxobutanoic acid + H2O (R01213, EC 2.3.3.13). Catalysed by 2-isopropylmalate synthase: O159_14100.
(2) alpha-Isopropylmalate <=> (2R,3S)-3-Isopropylmalate. alpha-Isopropylmalate <=> 2-Isopropylmaleate + H2O (R03968, EC 4.2.1.33). Catalysed by 3-isopropylmalate/(R)-2-methylmalate dehydratase large subunit: O159_09970; 3-isopropylmalate/(R)-2-methylmalate dehydratase small subunit: O159_09980. Then: (2R,3S)-3-Isopropylmalate <=> 2-Isopropylmaleate + H2O (R04001, EC 4.2.1.33). Catalysed by 3-isopropylmalate/(R)-2-methylmalate dehydratase large subunit: O159_09970; 3-isopropylmalate/(R)-2-methylmalate dehydratase small subunit: O159_09980.
(3) (2R,3S)-3-Isopropylmalate => 4-Methyl-2-oxopentanoate. (2R,3S)-3-Isopropylmalate + NAD+ <=> (2S)-2-Isopropyl-3-oxosuccinate + NADH + H+ (R04426, EC 1.1.1.85). Catalysed by 3-isopropylmalate dehydrogenase: O159_17690. Then: 4-Methyl-2-oxopentanoate + CO2 <=> (2S)-2-Isopropyl-3-oxosuccinate (R01652). Non-enzymatic.

Reaction sequence 3 (genes listed for only part of it)
(1) Pyruvate => (R)-2-Methylmalate. Reaction R07399. No gene is listed for this step.
(2) (R)-2-Methylmalate => 2-Methylmaleate. (R)-2-Methylmalate <=> 2-Methylmaleate + H2O (R03896, EC 4.2.1.35). Catalysed by 3-isopropylmalate/(R)-2-methylmalate dehydratase large subunit: O159_09970; 3-isopropylmalate/(R)-2-methylmalate dehydratase small subunit: O159_09980.
(3) 2-Methylmaleate => D-erythro-3-Methylmalate. 2-Methylmaleate + H2O <=> D-erythro-3-Methylmalate (R03898, EC 4.2.1.35). Catalysed by 3-isopropylmalate/(R)-2-methylmalate dehydratase large subunit: O159_09970; 3-isopropylmalate/(R)-2-methylmalate dehydratase small subunit: O159_09980.
(4) D-erythro-3-Methylmalate => 2-Oxobutanoate. 2-Oxobutanoate + CO2 + NADH + H+ <=> D-erythro-3-Methylmalate + NAD+ (R00994, EC 1.1.1.85). Catalysed by 3-isopropylmalate dehydrogenase: O159_17690.

Further reactions
  L-Threonine => 2-Oxobutanoate. L-Threonine <=> 2-Oxobutanoate + Ammonia (R00996, EC 4.3.1.19). Catalysed by threonine dehydratase: O159_19390.
  L-Leucine <=> 4-Methyl-2-oxopentanoate. L-Leucine + 2-Oxoglutarate <=> 4-Methyl-2-oxopentanoate + L-Glutamate (R01090, EC 2.6.1.42). Catalysed by branched-chain amino acid aminotransferase: O159_17680.

Name of this pathway: Valine, leucine and isoleucine biosynthesis - Leifsonia xyli subsp. cynodontis DSM 46306
KEGG pathway lxy00290
Class: Metabolism > Amino acid metabolism

Modules complete in this genome
  Valine/isoleucine biosynthesis, pyruvate => valine / 2-oxobutanoate => isoleucine (M00019)
  Isoleucine biosynthesis, threonine => 2-oxobutanoate => isoleucine (M00570)
  Leucine biosynthesis, 2-oxoisovalerate => 2-oxoisocaproate (M00432)
